One subsystem of Path2Models BMID000000142451, a genome-scale metabolic model of Streptomyces albus J1074: 11 reactions and 6 genes.
The model assigns no subsystems; reactions are grouped by the KEGG pathway of their KEGG reaction, so a group may be only a fragment of its pathway. Arrows are two-way because the pipeline did not curate directions.

1. ATP:FMN adenylyltransferase, EC 2.7.7.2
   H(+) + ATP + flavin mononucleotide ⇌ diphosphate(3-) + FAD  (intracellular)
   Genes: XNR_1141

2. GTP 7,8-8,9-dihydrolase (diphosphate-forming), EC 3.5.4.25
   3 H2O + GTP ⇌ 2 H(+) + diphosphate(3-) + formate + 2,5-diamino-4-hydroxy-6-(5-phosphonatoribosylamino)pyrimidine(3-)  (intracellular)
   Genes: XNR_5408

3. 2,5-Diamino-6-hydroxy-4-(5-phosphoribosylamino)-pyrimidine 2-aminohydrolase, EC 3.5.4.26
   H(+) + H2O + 2,5-diamino-4-hydroxy-6-(5-phosphonatoribosylamino)pyrimidine(3-) ⇌ NH4(+) + 5-amino-6-(5-phospho-D-ribosylamino)uracil  (intracellular)
   Genes: XNR_5405

4. 5-amino-6-(5-phosphoribitylamino)uracil:NADP+ 1'-oxidoreductase, EC 1.1.1.193
   H(+) + 5-amino-6-(5-phospho-D-ribosylamino)uracil + NADPH ⇌ 5-amino-6-(5-phospho-D-ribitylamino)uracil + NADP(+)  (intracellular)
   Genes: XNR_5405

5. FMNH2:NADP+ oxidoreductase, EC 1.5.1.-, 1.5.1.29, 1.5.1.38, 1.5.1.39
   2 H(+) + flavin mononucleotide + NADPH ⇌ FMNH2 + NADP(+)  (intracellular)
   Genes: XNR_3551

6. FMNH2:NAD+ oxidoreductase, EC 1.5.1.-, 1.5.1.29, 1.5.1.39, 1.5.1.41, 1.5.1.42
   2 H(+) + NADH(2-) + flavin mononucleotide ⇌ FMNH2 + NAD(+)  (intracellular)
   Genes: XNR_3551

7. D-ribulose 5-phosphate formate-lyase (L-3,4-dihydroxybutan-2-one 4-phosphate-forming), EC 4.1.99.12
   H(+) + 1-deoxy-L-glycero-tetrulose 4-phosphate + formate ⇌ D-ribulose 5-phosphate(2-)  (intracellular)
   Genes: XNR_5408

8. ATP:riboflavin 5'-phosphotransferase, EC 2.7.1.26
   H(+) + flavin mononucleotide + ADP ⇌ riboflavin + ATP  (intracellular)
   Genes: XNR_1141

9. 6,7-Dimethyl-8-(1-D-ribityl)lumazine:6,7-dimethyl-8-(1-D-ribityl)lumazine 2,3-butanediyltransferase, EC 2.5.1.9
   H(+) + riboflavin + 5-amino-6-(D-ribitylamino)uracil ⇌ H(+) + 2 6,7-dimethyl-8-(1-D-ribityl)lumazine  (intracellular)
   Genes: XNR_5406

10. 5-amino-6-(D-ribitylamino)uracil butanedionetransferase, EC 2.5.1.78, 2.5.1.9
   H(+) + 6,7-dimethyl-8-(1-D-ribityl)lumazine + 2 H2O + phosphate ⇌ H(+) + 1-deoxy-L-glycero-tetrulose 4-phosphate + 5-amino-6-(D-ribitylamino)uracil  (intracellular)
   Genes: XNR_5409

11. CTP:riboflavin 5'-phosphotransferase, EC 2.7.1.161
   H(+) + CDP + flavin mononucleotide ⇌ riboflavin + CTP(3-)  (intracellular)
   Genes: XNR_1141

Genes: XNR_5408, XNR_1141, XNR_5405, XNR_5409, XNR_5406, XNR_3551

Subsystem: Riboflavin metabolism